One subsystem of SRR9220386.asm1 (Gibbons-Lab/2021_microbiome_course_data), a genome-scale metabolic model of an organism or community that the file does not name: 15 reactions and 10 genes.
The model file names no subsystems; reactions are grouped by the subsystem or pathway that their identifiers have in BiGG, VMH, KEGG or MetaCyc, so a group may be only a fragment of its pathway.

reaction | equation | compartment | EC | gene rule | PMID
Alcohol dehydrogenase (butanol) NADP depnedent | Butanol + NADP+ => Butanal + H+ + NADPH | cytosol | 1.1.1.-, 1.1.1.1, 1.1.1.188, 1.1.1.2, 1.1.1.21 | k141_2_55 | -
Butanol synthase | Butanal + H+ + NADH <=> 1-Butanol + NAD+ | cytosol | 1.1.1.- | k141_2_55 or k141_44_170 | -
Butanol synthase (NADPH) | Butanal + H+ + NADPH => 1-Butanol + NADP+ | cytosol | 1.1.1.-, 1.1.1.1, 1.1.1.188, 1.1.1.2, 1.1.1.21 | k141_2_55 | -
3-HYDROXYBUTYRATE-DEHYDROGENASE-RXN | (R)-3-Hydroxybutanoate + NAD+ <=> Acetoacetate + H+ + NADH | cytosol | 1.1.1.30 | k141_42_39 | -
BNOCA | Butanoyl-CoA + H+ + NADPH => Butanal + CoA + NADP+ | cytosol | - | k141_2_55 | -
Butyryl-coA reductase (NADH) | Butanoyl-CoA + H+ + NADH => Butanal + CoA + NAD+ | cytosol | 1.2.1.10, 1.2.1.57, 1.2.1.87 | k141_2_55 | -
Butyrate kinase | ATP + Butyrate (n-C4:0) <=> ADP + Butanoyl phosphate | cytosol | 2.7.2.7 | - | -
Phosphate butyryltransferase | Butanoyl-CoA + Phosphate <=> Butanoyl phosphate + CoA | cytosol | 2.3.1.19 | k141_22_47 | -
HCO3 equilibration reaction | CO2 + H2O <=> H+ + Bicarbonate | cytosol | 4.2.1.1 | none (spontaneous) | -
HMGL_2 | Hydroxymethylglutaryl CoA => Acetoacetate + Acetyl-CoA | cytosol | - | k141_55_188 | -
AAAN | Acetaldehyde + Acetyl-CoA + H+ + NADH <=> S-acetoin + CoA + NAD+ | cytosol | - | k141_20_8 and k141_61_47 and k141_61_48 | -
Acetoin dehydrogenase | R Acetoin + NAD+ => Diacetyl + H+ + NADH | cytosol | 1.1.1.303 | k141_1_133 | -
ACTD_1 | Diacetyl + NADH + H+ => R Acetoin + NAD+ | cytosol | - | k141_47_18 | -
Acetoin dehydrogenase | R Acetoin + NADP+ => Diacetyl + H+ + NADPH | cytosol | - | k141_1_133 | -
SAOR | Diacetyl + NADH + H+ => S-acetoin + NAD+ | cytosol | - | k141_47_18 | -

Subsystem: Butanoate metabolism